KBase model GCF_001050435.1: Reactions with no subsystem (part 1 of 2)
Organism: Levilactobacillus koreensis
215 reactions and 171 genes.

reaction | equation | compartment | EC | gene rule | PMID
rxn10297_c0: isohexadecanoyl-lipoteichoic acid synthesis (n=24), linked, unsubstituted | 24 CDPglycerol + Diglucosyl-1,2 diisohexadecanoylglycerol <-> 24 CMP + 24 H+ + Isohexadecanoyllipoteichoic acid (n=24), linked, unsubstituted | cytosol | 2.7.8.12 | ABN16_RS12140 | -
rxn10324_c0: isohexadecanoyl-lipoteichoic acid synthesis (n=24), unlinked, D-alanine substituted | 24 ATP + 24 D-Alanine + Isohexadecanoyllipoteichoic acid (n=24), linked, unsubstituted -> 24 PPi + 24 AMP + 48 H+ + Isohexadecanoyllipoteichoic acid (n=24), linked, D-alanine substituted | cytosol | - | ABN16_RS12005 | -
rxn10306_c0: isohexadecanoyl-lipoteichoic acid synthesis (n=24), linked, glucose substituted | 24 UDP-glucose + Isohexadecanoyllipoteichoic acid (n=24), linked, unsubstituted <-> 24 UDP + Isohexadecanoyllipoteichoic acid (n=24), linked, glucose substituted | cytosol | 2.4.1.52 | ABN16_RS11190 and ABN16_RS11185 and ABN16_RS11200 | -
rxn10315_c0: isohexadecanoyl-lipoteichoic acid synthesis (n=24), linked, N-acetylglucosamine substituted | 24 UDP-N-acetylglucosamine + Isohexadecanoyllipoteichoic acid (n=24), linked, unsubstituted <-> 24 UDP + Isohexadecanoyllipoteichoic acid (n=24), linked, N-acetyl-D-glucosamine | cytosol | 2.7.8.- | ABN16_RS01675 | -
rxn13783_c0: DNA replication | -> DNA replication | cytosol | - | ABN16_RS12275 and ABN16_RS11595 and ABN16_RS13330 and ABN16_RS13245 and ABN16_RS10380 and ABN16_RS12235 and ABN16_RS05640 and ABN16_RS12310 and ABN16_RS00105 and ABN16_RS03340 and ABN16_RS12305 and ABN16_RS01795 and ABN16_RS12355 and ABN16_RS12465 and ABN16_RS10375 and ABN16_RS05660 and ABN16_RS05680 and ABN16_RS05655 and ABN16_RS01765 and ABN16_RS05675 and ABN16_RS12460 and ABN16_RS12430 | -
bio1_biomass: GramPositiveBiomass auto biomass | 41.2914 ATP + 0.00793966 NAD + 0.00793966 NADP + 0.00793966 CoA + 0.00793966 FAD + 0.00793966 Pyridoxal phosphate + 0.00793966 S-Adenosyl-L-methionine + 0.261005 L-Glutamate + 0.00793966 Heme + 0.00793966 Mn2+ + 0.409331 Glycine + 0.00793966 Zn2+ + 0.267561 L-Alanine + 0.0424026 GTP + 0.323695 L-Lysine + 0.148326 L-Aspartate + 0.00793966 GSH + 0.00793966 Sulfate + 0.193398 L-Arginine + 0.0261242 CTP + 0.261005 L-Glutamine + 0.216753 L-Serine + 0.00793966 TPP + 0.00793966 Cu2+ + 0.113498 L-Methionine + 0.0282247 UTP + 0.00793966 Ca2+ + 0.0544956 L-Tryptophan + 0.176189 L-Phenylalanine + 41.257 H+ + 0.11104 L-Tyrosine + 0.056954 L-Cysteine + 0.00793966 Tetrahydrofolate + 0.00793966 Cl- + 0.34746 L-Leucine + 0.0136518 dATP + 0.00793966 Putrescine + 0.0819482 L-Histidine + 0.161028 L-Proline + 0.148326 L-Asparagine + 0.00793966 Co2+ + 0.307716 L-Valine + 0.186842 L-Threonine + 0.00793966 Calomide + 0.00793966 10-Formyltetrahydrofolate + 0.00793966 K+ + 0.00793966 Riboflavin + 0.0132218 dGTP + 0.00793966 Mg + 0.00793966 Spermidine + 0.270429 L-Isoleucine + 0.00793966 5-Methyltetrahydrofolate + 0.0132218 dCTP + 0.0136518 TTP + 0.00793966 Siroheme + 0.00180606 Bactoprenyl diphosphate + 0.00793966 Fe2+ + 0.00793966 fe3 + 0.00180606 tcam + 0.00793966 ACP + 0.00793966 2-Demethylmenaquinone 8 + 0.00793966 Menaquinone 8 + 0.00858713 phosphatidylethanolamine dioctadecanoyl + 0.00858713 Phosphatidylglycerol dioctadecanoyl + 0.00793966 Ubiquinone-8 + 0.00180606 Peptidoglycan polymer (n subunits) + 0.00180606 glycerol teichoic acid (n=45), linked, unsubstituted + 0.00180606 glycerol teichoic acid (n=45), linked, D-ala substituted + 0.00180606 glycerol teichoic acid (n=45), linked, glucose substituted + 0.00858713 Diisoheptadecanoylphosphatidylethanolamine + 0.00858713 Dianteisoheptadecanoylphosphatidylethanolamine + 0.00858713 Diisoheptadecanoylphosphatidylglycerol + 0.00858713 Dianteisoheptadecanoylphosphatidylglycerol + 0.00180606 Stearoyllipoteichoic acid (n=24), linked, unsubstituted + 0.00180606 Isoheptadecanoyllipoteichoic acid (n=24), linked, unsubstituted + 0.00180606 Anteisoheptadecanoyllipoteichoic acid (n=24), linked, unsubstituted + 0.00180606 Stearoyllipoteichoic acid (n=24), linked, glucose substituted + 0.00180606 Isoheptadecanoyllipoteichoic acid (n=24), linked, glucose substituted + 0.00180606 Anteisoheptadecanoyllipoteichoic acid (n=24), linked, glucose substituted + 0.00180606 Stearoyllipoteichoic acid (n=24), linked, N-acetyl-D-glucosamine + 0.00180606 Isoheptadecanoyllipoteichoic acid (n=24), linked, N-acetyl-D-glucosamine + 0.00180606 Anteisoheptadecanoyllipoteichoic acid (n=24), linked, N-acetyl-D-glucosamine + 0.00180606 Stearoyllipoteichoic acid (n=24), linked, D-alanine substituted + 0.00180606 Isoheptadecanoyllipoteichoic acid (n=24), linked, D-alanine substituted + 0.00180606 Anteisoheptadecanoyllipoteichoic acid (n=24), linked, D-alanine substituted + 0.00858713 Stearoylcardiolipin (B. subtilis) + 0.00858713 Isoheptadecanoylcardiolipin (B. subtilis) + 0.00858713 Anteisoheptadecanoylcardiolipin (B. subtilis) + Protein biosynthesis + DNA replication + RNA transcription -> 45.354 H2O + 41.257 ADP + 41.2491 Phosphate + 0.184893 PPi + 0.00793966 Dimethylbenzimidazole + 0.00793966 Cobinamide + Biomass + 0.00793966 apo-ACP + 0.00722423 Peptidoglycan polymer (n-1 subunits) | cytosol | - | - | -
rxn10195_c0: Teichoic acid (glucose substituted) export | Prenol-45n teichoic acid-glucose substituted + Peptidoglycan polymer (n-1 subunits) <-> H+ + Undecaprenylphosphate + glycerol teichoic acid (n=45), linked, glucose substituted | cytosol | 3.6.3.40 | ABN16_RS12135 and ABN16_RS01315 | -
rxn10194_c0: Teichoic acid (unsubstituted) export | Prenol-45n teichoic acid + Peptidoglycan polymer (n-1 subunits) <-> H+ + Undecaprenylphosphate + glycerol teichoic acid (n=45), linked, unsubstituted | cytosol | 3.6.3.40 | ABN16_RS12135 and ABN16_RS01315 | -
rxn10196_c0: Teichoic acid (D-alanine substituted) export | Prenol-45n teichoic acid-alanine substituted + Peptidoglycan polymer (n-1 subunits) <-> H+ + Undecaprenylphosphate + glycerol teichoic acid (n=45), linked, D-ala substituted | cytosol | 3.6.3.40 | ABN16_RS12135 and ABN16_RS01315 | -
rxn10199_c0: Peptidoglycan subunit synthesis | Undecaprenyl-diphospho-N-acetylmuramoyl--N-acetylglucosamine-L-ala-D-glu-meso-2-6-diaminopimeloyl-D-ala-D-ala + Peptidoglycan polymer (n-1 subunits) <-> Bactoprenyl diphosphate + Peptidoglycan polymer (n subunits) | cytosol | - | ABN16_RS12950 and ABN16_RS11070 | -
rxn12637_c0: aminopeptidase | H2O + gly-asp-L <-> Glycine + L-Aspartate | cytosol | 3.4.13.18 | (ABN16_RS03170 and ABN16_RS08575) or ABN16_RS13415 | -
rxn12846_c0: Gly-Phe aminopeptidase | H2O + Gly-Phe <-> Glycine + L-Phenylalanine | cytosol | 3.4.11.2 | (ABN16_RS03170 and ABN16_RS08575) or ABN16_RS13415 | -
rxn12641_c0: aminopeptidase | H2O + L-alanylglycine <-> Glycine + L-Alanine | cytosol | 3.4.13.18 | (ABN16_RS03170 and ABN16_RS08575) or ABN16_RS13415 | -
rxn12847_c0: Gly-Try aminopeptidase | H2O + Gly-Tyr <-> Glycine + L-Tyrosine | cytosol | 3.4.11.2 | (ABN16_RS03170 and ABN16_RS08575) or ABN16_RS13415 | -
rxn12646_c0: aminopeptidase | H2O + Gly-Gln <-> Glycine + L-Glutamine | cytosol | 3.4.13.18 | (ABN16_RS03170 and ABN16_RS08575) or ABN16_RS13415 | -
rxn12844_c0: Gly-Cys aminopeptidase | H2O + Gly-Cys <-> Glycine + L-Cysteine | cytosol | 3.4.11.2 | (ABN16_RS03170 and ABN16_RS08575) or ABN16_RS13415 | -
rxn12634_c0: methionyl aminopeptidase | H2O + gly-glu-L <-> L-Glutamate + Glycine | cytosol | - | (ABN16_RS03170 and ABN16_RS08575) or ABN16_RS13415 | -
rxn01210_c0: 10-Formyltetrahydrofolate:L-glutamate ligase (ADP-forming) | ATP + L-Glutamate + 10-Formyltetrahydrofolate -> ADP + Phosphate + H+ + 10-Formyl-THF-L-glutamate | cytosol | 6.3.2.12, 6.3.2.17 | ABN16_RS00780 | -
rxn12640_c0: methionyl aminopeptidase | H2O + ala-L-glu-L <-> L-Glutamate + L-Alanine | cytosol | - | (ABN16_RS03170 and ABN16_RS08575) or ABN16_RS13415 | -
rxn02339_c0: 4-Hydroxy-L-glutamate:2-oxoglutarate aminotransferase | 2-Oxoglutarate + 4-Hydroxy-L-glutamate <-> L-Glutamate + 4-Hydroxy-2-oxoglutarate | cytosol | 2.6.1.23 | ABN16_RS00255 and ABN16_RS12960 | -
rxn12644_c0: methionyl aminopeptidase | H2O + ala-L-Thr-L <-> L-Alanine + L-Threonine | cytosol | - | (ABN16_RS03170 and ABN16_RS08575) or ABN16_RS13415 | -
rxn12639_c0: aminopeptidase | H2O + Ala-Gln <-> L-Alanine + L-Glutamine | cytosol | 3.4.13.18 | (ABN16_RS03170 and ABN16_RS08575) or ABN16_RS13415 | -
rxn12633_c0: aminopeptidase | H2O + ala-L-asp-L <-> L-Alanine + L-Aspartate | cytosol | 3.4.13.18 | (ABN16_RS03170 and ABN16_RS08575) or ABN16_RS13415 | -
rxn12642_c0: aminopeptidase | H2O + Ala-His <-> L-Alanine + L-Histidine | cytosol | 3.4.13.18 | (ABN16_RS03170 and ABN16_RS08575) or ABN16_RS13415 | -
rxn12636_c0: methionyl aminopeptidase | H2O + H+ + met-L-ala-L <-> L-Alanine + L-Methionine | cytosol | - | (ABN16_RS03170 and ABN16_RS08575) or ABN16_RS13415 | -
rxn12635_c0: aminopeptidase | H2O + Gly-Met <-> Glycine + L-Methionine | cytosol | 3.4.13.18 | (ABN16_RS03170 and ABN16_RS08575) or ABN16_RS13415 | -
rxn12845_c0: Gly-Leu aminopeptidase | H2O + Gly-Leu <-> Glycine + L-Leucine | cytosol | 3.4.11.2 | (ABN16_RS03170 and ABN16_RS08575) or ABN16_RS13415 | -
rxn12645_c0: methionyl aminopeptidase | H2O + gly-asn-L <-> Glycine + L-Asparagine | cytosol | - | (ABN16_RS03170 and ABN16_RS08575) or ABN16_RS13415 | -
rxn11258_c0: para-aminobenzoate synthetase component II | L-Glutamine + Chorismate -> Pyruvate + L-Glutamate + H+ + ABEE | cytosol | - | - | -
rxn02185_c0: 2-Acetolactate pyruvate-lyase (carboxylating) | TPP + ALCTT <-> Pyruvate + 2-Hydroxyethyl-ThPP | cytosol | 2.2.1.6 | ABN16_RS02370 | -
rxn10336_c0: stearoyl-cardiolipin synthase | 2 Phosphatidylglycerol dioctadecanoyl <-> Glycerol + Stearoylcardiolipin (B. subtilis) | cytosol | - | ABN16_RS05805 | -
rxn10337_c0: isoheptadecanoyl-cardiolipin synthase | 2 Diisoheptadecanoylphosphatidylglycerol <-> Glycerol + Isoheptadecanoylcardiolipin (B. subtilis) | cytosol | - | ABN16_RS05805 | -
rxn10338_c0: anteisoheptadecanoyl-cardiolipin synthase | 2 Dianteisoheptadecanoylphosphatidylglycerol <-> Glycerol + Anteisoheptadecanoylcardiolipin (B. subtilis) | cytosol | - | ABN16_RS05805 | -
rxn10335_c0: myristoyl-cardiolipin synthase | 2 Phosphatidylglycerol ditetradecanoyl <-> Glycerol + Myristoylcardiolipin (B. subtilis) | cytosol | - | ABN16_RS05805 | -
rxn10342_c0: isohexadecanoyl-cardiolipin synthase | 2 Diisohexadecanoylphosphatidylglycerol <-> Glycerol + Isohexadecanoylcardiolipin (B. subtilis) | cytosol | - | ABN16_RS05805 | -
rxn10340_c0: isopentadecanoyl-cardiolipin synthase | 2 Diisopentadecanoylphosphatidylglycerol <-> Glycerol + Isopentadecanoylcardiolipin (B. subtilis) | cytosol | - | ABN16_RS05805 | -
rxn10334_c0: palmitoyl-cardiolipin synthase | 2 Phosphatidylglycerol dihexadecanoyl <-> Glycerol + Palmitoylcardiolipin (B. subtilis) | cytosol | - | ABN16_RS05805 | -
rxn10339_c0: isotetradecanoyl-cardiolipin synthase | 2 Diisotetradecanoylphosphatidylglycerol <-> Glycerol + Isotetradecanoylcardiolipin (B. subtilis) | cytosol | - | ABN16_RS05805 | -
rxn10341_c0: anteisopentadecanoyl-cardiolipin synthase | 2 Dianteisopentadecanoylphosphatidylglycerol <-> Glycerol + Anteisopentadecanoylcardiolipin (B. subtilis) | cytosol | - | ABN16_RS05805 | -
rxn10209_c0: anteisopentadecanoyl-glycerol-3-phosphate O-acyltransferase | Glycerol-3-phosphate + fa4coa -> CoA + 1-anteisopentadecanoyl-sn-glycerol 3-phosphate | cytosol | 2.3.1.15 | ABN16_RS13260 and ABN16_RS12455 | -
rxn10218_c0: anteisopentadecanoyl-1-acylglycerol-3-phosphate O-acyltransferase | fa4coa + 1-anteisopentadecanoyl-sn-glycerol 3-phosphate -> CoA + H+ + 1,2-dianteisopentadecanoyl-sn-glycerol 3-phosphate | cytosol | 2.3.1.51 | ABN16_RS11835 | -
rxn10224_c0: anteisopentadecanoyl-phosphatidate cytidylyltransferase | CTP + 1,2-dianteisopentadecanoyl-sn-glycerol 3-phosphate <-> PPi + H+ + CDP-1,2-dianteisopentadecanoylglycerol | cytosol | 2.7.7.41 | ABN16_RS11895 | -
rxn10263_c0: anteisopentadecanoyl-CDPdiacylglycerol:sn-glycerol-3-phosphate 3-phosphatidyltransferase | Glycerol-3-phosphate + CDP-1,2-dianteisopentadecanoylglycerol <-> CMP + Dianteisopentadecanoylphosphatidylglycerophosphate | cytosol | 2.7.8.5 | ABN16_RS00715 | -
rxn10257_c0: anteisopentadecanoyl-Diacylglycerol kinase | ATP + 1,2-Dianteisopentadecanoyl-sn-glycerol <-> ADP + 1,2-dianteisopentadecanoyl-sn-glycerol 3-phosphate | cytosol | 2.7.1.107 | ABN16_RS12190 | -
rxn10254_c0: anteisoheptadecanoyl-Diacylglycerol kinase | ATP + 1,2-Dianteisoheptadecanoyl-sn-glycerol <-> ADP + 1,2-dianteisoheptadecanoyl-sn-glycerol 3-phosphate | cytosol | 2.7.1.107 | ABN16_RS12190 | -
rxn10221_c0: anteisoheptadecanoyl-phosphatidate cytidylyltransferase | CTP + 1,2-dianteisoheptadecanoyl-sn-glycerol 3-phosphate <-> PPi + H+ + CDP-1,2-dianteisoheptadecanoylglycerol | cytosol | 2.7.7.41 | ABN16_RS11895 | -
rxn10260_c0: anteisoheptadecanoyl-CDPdiacylglycerol:sn-glycerol-3-phosphate 3-phosphatidyltransferase | Glycerol-3-phosphate + CDP-1,2-dianteisoheptadecanoylglycerol <-> CMP + Dianteisoheptadecanoylphosphatidylglycerophosphate | cytosol | 2.7.8.5 | ABN16_RS00715 | -
rxn10266_c0: anteisoheptadecanoyl-Phosphatidylglycerophosphate phosphohydrolase | H2O + Dianteisoheptadecanoylphosphatidylglycerophosphate -> Phosphate + H+ + Dianteisoheptadecanoylphosphatidylglycerol | cytosol | 3.1.3.27 | - | -
rxn10227_c0: anteisoheptadecanoyl-CDPdiacylglycerol-serine O-phosphatidyltransferase | L-Serine + CDP-1,2-dianteisoheptadecanoylglycerol -> CMP + 2 H+ + Dianteisoheptadecanoylphosphatidylserine | cytosol | 2.7.8.8 | - | -
rxn10233_c0: anteisoheptadecanoyl-phosphatidylserine decarboxylase | 2 H+ + Dianteisoheptadecanoylphosphatidylserine -> CO2 + Dianteisoheptadecanoylphosphatidylethanolamine | cytosol | 4.1.1.65 | - | -
rxn05418_c0: 8-methyl-3-oxo-nonanoyl-ACP:NADP+ oxidoreductase | NADPH + H+ + 8-methyl-3-oxo-nonanoyl-ACP <-> NADP + 8-methyl-3-hydroxy-nonanoyl-ACP | cytosol | 1.1.1.0 | ABN16_RS08590 and ABN16_RS10450 and ABN16_RS04835 and ABN16_RS07495 | -
rxn02113_c0: 2-Acetolactate carboxy-lyase | H+ + ALCTT -> CO2 + ACTN | cytosol | 4.1.1.5 | ABN16_RS02365 | -
rxn10060_c0: NAD kinase (dTTP) | NAD + TTP <-> NADP + H+ + dTDP | cytosol | 2.7.1.23 | ABN16_RS11170 | -
rxn12638_c0: methionyl aminopeptidase | H2O + gly-pro-L -> Glycine + L-Proline | cytosol | - | (ABN16_RS03170 and ABN16_RS08575) or ABN16_RS13415 | -
rxn02268_c0: (S)-2-methylbutanoyl-CoA:oxygen 2,3-oxidoreductase | O2 + 2 2-Methylbutyryl-CoA <-> 2 H2O + 2 Tiglyl-CoA | cytosol | 1.3.99.2 | ABN16_RS08625 | -
rxn05461_c0: 3-Hydroxyoctodecanoyl-ACP:NADP+ oxidoreductase | NADPH + H+ + 3-Oxooctodecanoyl-ACP <-> NADP + 3-Hydroxyoctodecanoyl-ACP | cytosol | 1.1.1.0 | ABN16_RS08590 and ABN16_RS10450 and ABN16_RS04835 and ABN16_RS07495 | -
rxn10256_c0: isopentadecanoyl-Diacylglycerol kinase | ATP + 1,2-Diisopentadecanoyl-sn-glycerol <-> ADP + 1,2-diisopentadecanoyl-sn-glycerol 3-phosphate | cytosol | 2.7.1.107 | ABN16_RS12190 | -
rxn10223_c0: isopentadecanoyl-phosphatidate cytidylyltransferase | CTP + 1,2-diisopentadecanoyl-sn-glycerol 3-phosphate <-> PPi + H+ + CDP-1,2-diisopentadecanoylglycerol | cytosol | 2.7.7.41 | ABN16_RS11895 | -
rxn10262_c0: isopentadecanoyl-CDPdiacylglycerol:sn-glycerol-3-phosphate 3-phosphatidyltransferase | Glycerol-3-phosphate + CDP-1,2-diisopentadecanoylglycerol <-> CMP + Diisopentadecanoylphosphatidylglycerophosphate | cytosol | 2.7.8.5 | ABN16_RS00715 | -
rxn10213_c0: stearoyl-1-acylglycerol-3-phosphate O-acyltransferase | H+ + strcoa + 1-octadecanoyl-sn-glycerol 3-phosphate -> CoA + 1,2-dioctadecanoyl-sn-glycerol 3-phosphate | cytosol | 2.3.1.51 | ABN16_RS11835 | -
rxn05229_c0: NCAIR synthetase and NCAIR mutase | ATP + H2CO3 + AIR -> ADP + Phosphate + H+ + 5'-Phosphoribosyl-4-carboxy-5-aminoimidazole | cytosol | - | ABN16_RS10370 | -
rxn05410_c0: 4-methyl-3-oxo-pentanoyl-ACP:NADP+ oxidoreductase | NADPH + H+ + 4-methyl-3-oxo-pentanoyl-ACP <-> NADP + 4-methyl-3-hydroxy-pentanoyl-ACP | cytosol | 1.1.1.0 | ABN16_RS08590 and ABN16_RS10450 and ABN16_RS04835 and ABN16_RS07495 | -
rxn10208_c0: isopentadecanoyl-glycerol-3-phosphate O-acyltransferase | Glycerol-3-phosphate + fa3coa -> CoA + 1-isopentadecanoyl-sn-glycerol 3-phosphate | cytosol | 2.3.1.15 | ABN16_RS13260 and ABN16_RS12455 | -
rxn10217_c0: isopentadecanoyl-1-acylglycerol-3-phosphate O-acyltransferase | fa3coa + 1-isopentadecanoyl-sn-glycerol 3-phosphate -> CoA + H+ + 1,2-diisopentadecanoyl-sn-glycerol 3-phosphate | cytosol | 2.3.1.51 | ABN16_RS11835 | -
rxn05422_c0: 10-methyl-3-oxo-undecanoyl-ACP:NADP+ oxidoreductase | NADPH + H+ + 10-methyl-3-oxo-undecanoyl-ACP <-> NADP + 10-methyl-3-hydroxy-undecanoyl-ACP | cytosol | 1.1.1.0 | ABN16_RS08590 and ABN16_RS10450 and ABN16_RS04835 and ABN16_RS07495 | -
rxn09562_c0: guanylate kinase (GMP:dATP) | H+ + dATP + GMP <-> GDP + dADP | cytosol | - | ABN16_RS09230 and ABN16_RS13345 | -
rxn01259_c0: Isomaltose 6-alpha-D-glucanohydrolase | H2O + Brachiose -> 2 D-Glucose | cytosol | 3.2.1.10 | ABN16_RS06980 and ABN16_RS04380 | -
rxn00223_c0: D-glucose aldose-ketose-isomerase | D-Glucose <-> D-Fructose | cytosol | 5.3.1.5 | ABN16_RS06805 | -
rxn00547_c0: ATP:D-fructose 6-phosphotransferase | ATP + D-Fructose <-> ADP + H+ + D-fructose-6-phosphate | cytosol | 2.7.1.1, 2.7.1.4 | ABN16_RS04200 | -
rxn00559_c0: D-mannose-6-phosphate aldose-ketose-isomerase | D-mannose-6-phosphate <-> D-fructose-6-phosphate | cytosol | 5.3.1.8 | ABN16_RS07950 | -
rxn00558_c0: D-glucose-6-phosphate aldose-ketose-isomerase | D-glucose-6-phosphate <-> D-fructose-6-phosphate | cytosol | 5.3.1.9 | ABN16_RS01085 | -
rxn09978_c0: beta-glucosidase (methyl-alpha-D-glucoside) | H2O + alpha-Methyl-D-glucoside <-> D-Glucose + Methanol | cytosol | 3.2.1.21 | ABN16_RS08370 and ABN16_RS04070 and ABN16_RS05385 | -
rxn09979_c0: beta-glucosidase | H2O + beta-Methylglucoside <-> D-Glucose + Methanol | cytosol | 3.2.1.21 | ABN16_RS08370 and ABN16_RS04070 and ABN16_RS05385 | -
rxn13784_c0: RNA transcription | -> RNA transcription | cytosol | - | ABN16_RS13185 and ABN16_RS13250 and ABN16_RS05505 and ABN16_RS09995 and ABN16_RS11930 and ABN16_RS05685 and ABN16_RS09810 and ABN16_RS12240 and ABN16_RS09815 and ABN16_RS05510 and ABN16_RS07110 and ABN16_RS12370 | -
rxn09988_c0: alpha-N-arabinofuranosidase | 2 H2O + Arabinan -> 3 L-Arabinose | cytosol | 3.2.1.55 | (ABN16_RS09445 and ABN16_RS07970 and ABN16_RS05165 and ABN16_RS09400) or (ABN16_RS04060 and ABN16_RS09420) | -
rxn12643_c0: aminopeptidase | H2O + Ala-Leu -> L-Alanine + L-Leucine | cytosol | 3.4.13.18 | (ABN16_RS03170 and ABN16_RS08575) or ABN16_RS13415 | -
rxn10294_c0: isotetradecanoyl-lipoteichoic acid synthesis (n=24), linked, unsubstituted | 24 CDPglycerol + Diglucosyl-1,2 diisotetradecanoylglycerol <-> 24 CMP + 24 H+ + Isotetradecanoyllipoteichoic acid (n=24), linked, unsubstituted | cytosol | 2.7.8.12 | ABN16_RS12140 | -
rxn10321_c0: isotetradecanoyl-lipoteichoic acid synthesis (n=24), unlinked, D-alanine substituted | 24 ATP + 24 D-Alanine + Isotetradecanoyllipoteichoic acid (n=24), linked, unsubstituted -> 24 PPi + 24 AMP + 48 H+ + Isotetradecanoyllipoteichoic acid (n=24), linked, D-alanine substituted | cytosol | - | ABN16_RS12005 | -
rxn10303_c0: isotetradecanoyl-lipoteichoic acid synthesis (n=24), linked, glucose substituted | 24 UDP-glucose + Isotetradecanoyllipoteichoic acid (n=24), linked, unsubstituted <-> 24 UDP + Isotetradecanoyllipoteichoic acid (n=24), linked, glucose substituted | cytosol | 2.4.1.52 | ABN16_RS11190 and ABN16_RS11185 and ABN16_RS11200 | -
rxn10312_c0: isotetradecanoyl-lipoteichoic acid synthesis (n=24), linked, N-acetylglucosamine substituted | 24 UDP-N-acetylglucosamine + Isotetradecanoyllipoteichoic acid (n=24), linked, unsubstituted <-> 24 UDP + Isotetradecanoyllipoteichoic acid (n=24), linked, N-acetyl-D-glucosamine | cytosol | 2.7.8.- | ABN16_RS01675 | -
rxn13782_c0: Protein biosynthesis | -> Protein biosynthesis | cytosol | - | ABN16_RS09915 and ABN16_RS00650 and ABN16_RS07915 and ABN16_RS09950 and ABN16_RS07515 and ABN16_RS01845 and ABN16_RS02325 and ABN16_RS09985 and ABN16_RS01850 and ABN16_RS12110 and ABN16_RS09905 and ABN16_RS09885 and ABN16_RS00030 and ABN16_RS00785 and ABN16_RS05635 and ABN16_RS09990 and ABN16_RS00085 and ABN16_RS09900 and ABN16_RS09920 and ABN16_RS10400 and ABN16_RS01895 and ABN16_RS09925 and ABN16_RS09960 and ABN16_RS00080 and ABN16_RS01855 and ABN16_RS00100 and ABN16_RS10030 and ABN16_RS09980 and ABN16_RS05580 and ABN16_RS09890 and ABN16_RS09940 and ABN16_RS00235 and ABN16_RS12225 and ABN16_RS11605 and ABN16_RS09845 and ABN16_RS02705 and ABN16_RS13535 and ABN16_RS02165 and ABN16_RS09930 and ABN16_RS02585 and ABN16_RS10390 and ABN16_RS13285 and ABN16_RS02545 and ABN16_RS11600 and ABN16_RS03245 and ABN16_RS13180 and ABN16_RS09750 and ABN16_RS09895 and ABN16_RS10395 and ABN16_RS05645 and ABN16_RS11060 and ABN16_RS09865 and ABN16_RS10025 and ABN16_RS11320 and ABN16_RS09935 and ABN16_RS05945 and ABN16_RS09850 and ABN16_RS11865 and ABN16_RS12105 and ABN16_RS00820 and ABN16_RS13430 and ABN16_RS13420 and ABN16_RS12220 and ABN16_RS09945 and ABN16_RS12160 and ABN16_RS01900 and ABN16_RS05975 and ABN16_RS13200 and ABN16_RS13540 and ABN16_RS09880 and ABN16_RS09955 and ABN16_RS09910 and ABN16_RS09870 and ABN16_RS10000 and ABN16_RS13320 and ABN16_RS09875 | -
rxn05430_c0: 14-methyl-3-oxo-pentadecanoyl-ACP:NADP+ oxidoreductase | NADPH + H+ + 14-methyl-3-oxo-pentadecanoyl-ACP <-> NADP + 14-methyl-3-hydroxy-pentadecanoyl-ACP | cytosol | 1.1.1.0 | ABN16_RS08590 and ABN16_RS10450 and ABN16_RS04835 and ABN16_RS07495 | -
rxn10258_c0: isohexadecanoyl-Diacylglycerol kinase | ATP + 1,2-Diisohexadecanoyl-sn-glycerol <-> ADP + 1,2-diisohexadecanoyl-sn-glycerol 3-phosphate | cytosol | 2.7.1.107 | ABN16_RS12190 | -
rxn10225_c0: isohexadecanoyl-phosphatidate cytidylyltransferase | CTP + 1,2-diisohexadecanoyl-sn-glycerol 3-phosphate <-> PPi + H+ + CDP-1,2-diisohexadecanoylglycerol | cytosol | 2.7.7.41 | ABN16_RS11895 | -
rxn10264_c0: isohexadecanoyl-CDPdiacylglycerol:sn-glycerol-3-phosphate 3-phosphatidyltransferase | Glycerol-3-phosphate + CDP-1,2-diisohexadecanoylglycerol <-> CMP + Diisohexadecanoylphosphatidylglycerophosphate | cytosol | 2.7.8.5 | ABN16_RS00715 | -
rxn09989_c0: Maltodextrin glucosidase (dextrin) | 5 H2O + Dextrin -> 6 D-Glucose | cytosol | - | ABN16_RS06980 and ABN16_RS04380 | -
rxn10253_c0: isoheptadecanoyl-Diacylglycerol kinase | ATP + 1,2-Diisoheptadecanoyl-sn-glycerol <-> ADP + 1,2-diisoheptadecanoyl-sn-glycerol 3-phosphate | cytosol | 2.7.1.107 | ABN16_RS12190 | -
rxn10220_c0: isoheptadecanoyl-phosphatidate cytidylyltransferase | CTP + 1,2-diisoheptadecanoyl-sn-glycerol 3-phosphate <-> PPi + H+ + CDP-1,2-diisoheptadecanoylglycerol | cytosol | 2.7.7.41 | ABN16_RS11895 | -
rxn10259_c0: isoheptadecanoyl-CDPdiacylglycerol:sn-glycerol-3-phosphate 3-phosphatidyltransferase | Glycerol-3-phosphate + CDP-1,2-diisoheptadecanoylglycerol <-> CMP + Diisoheptadecanoylphosphatidylglycerophosphate | cytosol | 2.7.8.5 | ABN16_RS00715 | -
rxn10265_c0: isoheptadecanoyl-Phosphatidylglycerophosphate phosphohydrolase | H2O + Diisoheptadecanoylphosphatidylglycerophosphate -> Phosphate + H+ + Diisoheptadecanoylphosphatidylglycerol | cytosol | 3.1.3.27 | - | -
rxn10226_c0: isoheptadecanoyl-CDPdiacylglycerol-serine O-phosphatidyltransferase | L-Serine + CDP-1,2-diisoheptadecanoylglycerol -> CMP + 2 H+ + Diisoheptadecanoylphosphatidylserine | cytosol | 2.7.8.8 | - | -
rxn10232_c0: isoheptadecanoyl-phosphatidylserine decarboxylase | 2 H+ + Diisoheptadecanoylphosphatidylserine -> CO2 + Diisoheptadecanoylphosphatidylethanolamine | cytosol | 4.1.1.65 | - | -
rxn10207_c0: isotetradecanoyl-glycerol-3-phosphate O-acyltransferase | Glycerol-3-phosphate + fa1coa -> CoA + 1-isotetradecanoyl-sn-glycerol 3-phosphate | cytosol | 2.3.1.15 | ABN16_RS13260 and ABN16_RS12455 | -
rxn10216_c0: isotetradecanoyl-1-acylglycerol-3-phosphate O-acyltransferase | fa1coa + 1-isotetradecanoyl-sn-glycerol 3-phosphate -> CoA + H+ + 1,2-diisotetradecanoyl-sn-glycerol 3-phosphate | cytosol | 2.3.1.51 | ABN16_RS11835 | -
rxn10222_c0: isotetradecanoyl-phosphatidate cytidylyltransferase | CTP + 1,2-diisotetradecanoyl-sn-glycerol 3-phosphate <-> PPi + H+ + CDP-1,2-diisotetradecanoylglycerol | cytosol | 2.7.7.41 | ABN16_RS11895 | -
rxn10261_c0: isotetradecanoyl-CDPdiacylglycerol:sn-glycerol-3-phosphate 3-phosphatidyltransferase | Glycerol-3-phosphate + CDP-1,2-diisotetradecanoylglycerol <-> CMP + Diisotetradecanoylphosphatidylglycerophosphate | cytosol | 2.7.8.5 | ABN16_RS00715 | -
rxn10255_c0: isotetradecanoyl-Diacylglycerol kinase | ATP + 1,2-Diisotetradecanoyl-sn-glycerol <-> ADP + 1,2-diisotetradecanoyl-sn-glycerol 3-phosphate | cytosol | 2.7.1.107 | ABN16_RS12190 | -
rxn10203_c0: myristoyl-glycerol-3-phosphate O-acyltransferase | Glycerol-3-phosphate + Myristoyl-CoA -> CoA + 1-tetradecanoyl-sn-glycerol 3-phosphate | cytosol | 2.3.1.15 | ABN16_RS13260 and ABN16_RS12455 | -
rxn10212_c0: myristoyl-1-acylglycerol-3-phosphate O-acyltransferase | H+ + Myristoyl-CoA + 1-tetradecanoyl-sn-glycerol 3-phosphate -> CoA + 1,2-ditetradecanoyl-sn-glycerol 3-phosphate | cytosol | 2.3.1.51 | ABN16_RS11835 | -
rxn00265_c0: citrate oxaloacetate-lyase (forming acetate from the pro-S carboxymethyl group of citrate) | Citrate <-> Acetate + Oxaloacetate | cytosol | 4.1.3.6 | ABN16_RS02865 or ABN16_RS02860 or ABN16_RS02870 | -
rxn04132_c0: rxn04132 | H2O + 5-Hydroxyisourate -> CO2 + H+ + (R)-Allantoin | cytosol | - | - | -
rxn10210_c0: isohexadecanoyl-glycerol-3-phosphate O-acyltransferase | Glycerol-3-phosphate + fa6coa -> CoA + 1-isohexadecanoyl-sn-glycerol 3-phosphate | cytosol | 2.3.1.15 | ABN16_RS13260 and ABN16_RS12455 | -
rxn10219_c0: isohexadecanoyl-1-acylglycerol-3-phosphate O-acyltransferase | fa6coa + 1-isohexadecanoyl-sn-glycerol 3-phosphate -> CoA + H+ + 1,2-diisohexadecanoyl-sn-glycerol 3-phosphate | cytosol | 2.3.1.51 | ABN16_RS11835 | -